AGORA2 Streptococcus agalactiae MRI Z1 217: Tyrosine metabolism
Organism: Streptococcus agalactiae MRI Z1 217
3 reactions and 6 genes.

1. 3, 4-Dihydroxyphenylethyleneglycol:NAD+ Oxidoreductase (34DHOXPEGOX), EC 1.1.1.1
   3,4-Dihydroxymandelaldehyde + H+ + NADH ⇌ 3,4-Dihydroxyphenylethyleneglycol + NAD+  (cytosol)
   Genes: SAG0165_RS15885 or WP_001200714.1
   Rhea 31150; KEGG R04880; MetaNetX MNXR94833

2. ATP:[protein]-L-tyrosine O-phosphotransferase (receptor-type) (PTPT)
   ATP + H+ + Protein tyrosine ⇌ Protein Tyrosine Phosphate + ADP  (cytosol)
   Genes: WP_000620984.1 or WP_000884293.1

3. Tyrosine Transaminase (TYRTA), EC 2.6.1.1, 2.6.1.5, 2.6.1.57, 2.6.1.9
   2-Oxoglutarate + L-tyrosine ⇌ 3-(4-hydroxyphenyl)pyruvate + L-glutamate  (cytosol)
   Genes: 1154880.3.1153_18.peg or 1154880.3.2331_21.peg
   KEGG R00734; MetaNetX MNXR105000